One subsystem of Treponema_bryantii_NK4A124_[TrebryNK4A124_FD] (thh32/MiMiC2), a genome-scale metabolic model of Treponema bryantii NK4A124: 7 reactions and 1 gene.

reaction | equation | compartment | EC | gene rule | PMID
L-Aspartate:2-oxoglutarate aminotransferase | 2-Oxoglutarate + L-Aspartate <=> L-Glutamate + Oxaloacetate | cytosol | 2.6.1.1 | scaffold00004_81710_80571 | -
L-Phenylalanine:2-oxoglutarate aminotransferase | 2-Oxoglutarate + L-Phenylalanine <=> L-Glutamate + Phenylpyruvate | cytosol | 2.6.1.1, 2.6.1.57, 2.6.1.27 | scaffold00004_81710_80571 | -
L-Tyrosine:2-oxoglutarate aminotransferase | 2-Oxoglutarate + L-Tyrosine <=> L-Glutamate + p-hydroxyphenylpyruvate | cytosol | 2.6.1.1 | scaffold00004_81710_80571 | -
L-Cysteine:2-oxoglutarate aminotransferase | 2-Oxoglutarate + L-Cysteine <=> L-Glutamate + Mercaptopyruvate | cytosol | 2.6.1.1 | scaffold00004_81710_80571 | -
L-Cysteate:2-oxoglutarate aminotransferase | 2-Oxoglutarate + L-Cysteate <=> L-Glutamate + 3-Sulfopyruvate | cytosol | 2.6.1.1 | scaffold00004_81710_80571 | -
3-Sulfino-L-alanine:2-oxoglutarate aminotransferase | 2-Oxoglutarate + 3-Sulfinoalanine <=> L-Glutamate + 3-Sulfinopyruvate | cytosol | 2.6.1.1 | scaffold00004_81710_80571 | -
L-erythro-4-Hydroxyglutamate:2-oxoglutarate aminotransferase | 2-Oxoglutarate + (2S,4R)-2-amino-4-hydroxypentanedioate <=> L-Glutamate + (2R)-2-hydroxy-4-oxopentanedioate | cytosol | 2.6.1.1 | scaffold00004_81710_80571 | -

Subsystem: coenzyme M biosynthesis II